Glycerolipid metabolism in Helicobacter pylori oki112
Subsystem of 1382921.3 (emmamglass/PATHGENN), a genome-scale metabolic model of Helicobacter pylori oki112. It holds 3 reactions and 4 genes.
The model file names no subsystems; reactions are grouped by the subsystem or pathway that their identifiers have in BiGG, VMH, KEGG or MetaCyc, so a group may be only a fragment of its pathway.
Identifiers like rxy:Rxyl_0854 are KEGG genes, often of other species, which seem to stand in for this genome's matching genes.

- Phosphatidylglycerol + Diglucosyl-diacylglycerol <=> Glycerophosphoglycoglycerolipid + 1,2-Diacyl-sn-glycerol in the cytosol. Phosphatidylglycerol:Membrane-Derived-Oligosaccharide-D-Glucose Glycerophosphotransferase (EC 2.7.8.20), encoded by vrm:44547418_00016 or rxy:Rxyl_0854.
- 1,2-Diacyl-sn-glycerol + ATP <=> 1,2-diacyl-sn-glycerol 3-phosphate + ADP + H+ in the cytosol. ATP:1,2-diacylglycerol 3-phosphotransferase (EC 2.7.1.107), encoded by hpyb:HPOKI102_03530.
- UDP-glucose + 1,2-Diacyl-sn-glycerol <=> Glcbeta1->3acyl2Gro + UDP in the cytosol. UDPglucose:1,2-diacylglycerol 3-D-glucosyltransferase (EC 2.4.1.157, 2.4.1.336), encoded by mpz:Marpi_0366.